Cardiolipin Biosynthesis CL(18:1(9Z)/18:4(6Z,9Z,12Z,15Z)/18:4(6Z,9Z,12Z,15Z)/18:4(6Z,9Z,12Z,15Z)) (SMP0653497)

Organism: Rattus norvegicus
Category: Metabolite Pathway / Metabolic

Summary
Cardiolipin (CL) is an important component of the inner mitochondrial membrane where it constitutes about 20% of the total lipid composition. It is essential for the optimal function of numerous enzymes that are involved in mitochondrial energy metabolism (Wikipedia). Cardiolipin biosynthesis occurs mainly in the mitochondria, but there also exists an alternative synthesis route for CDP-diacylglycerol that takes place in the endoplasmic reticulum. This second route may supplement this pathway. All membrane-localized enzymes are coloured dark green in the image. First, dihydroxyacetone phosphate (or glycerone phosphate) from glycolysis is used by the cytosolic enzyme glycerol-3-phosphate dehydrogenase [NAD(+)] to synthesize sn-glycerol 3-phosphate. Second, the mitochondrial outer membrane enzyme glycerol-3-phosphate acyltransferase esterifies an acyl-group to the sn-1 position of sn-glycerol 3-phosphate to form 1-acyl-sn-glycerol 3-phosphate (lysophosphatidic acid or LPA). Third, the enzyme 1-acyl-sn-glycerol-3-phosphate acyltransferase converts LPA into phosphatidic acid (PA or 1,2-diacyl-sn-glycerol 3-phosphate) by esterifying an acyl-group to the sn-2 position of the glycerol backbone. PA is then transferred to the inner mitochondrial membrane to continue cardiolipin synthesis. Fourth, magnesium-dependent phosphatidate cytidylyltransferase catalyzes the conversion of PA into CDP-diacylglycerol. Fifth, CDP-diacylglycerol--glycerol-3-phosphate 3-phosphatidyltransferase synthesizes phosphatidylglycerophosphate (PGP). Sixth, phosphatidylglycerophosphatase and protein-tyrosine phosphatase dephosphorylates PGP to form phosphatidylglycerol (PG). Last, cardiolipin synthase catalyzes the synthesis of cardiolipin by transferring a phosphatidyl group from a second CDP-diacylglycerol to PG. It requires a divalent metal cation cofactor.

References
PMID 15057822, PMID 22673903, PMID 15489334, PMID 15632090